AGORA2 Moraxella catarrhalis RH4: Glyoxylate and dicarboxylate metabolism
Organism: Moraxella catarrhalis RH4
4 reactions and 4 genes.
Reactions are grouped by the subsystem they have in other AGORA2 strains.

1. Glycoaldehyde:CO2 ligase, EC 4.1.1.40
   CO2 + glycolaldehyde -> H+ + 3-hydroxypyruvate  (cytoplasm)
   Genes: g.3162.peg.1310

2. Glyoxylate synthase, reversible, EC 2.3.3.9
   CoA + H+ + L-malate <-> Acetyl-CoA + glyoxylate + H2O  (cytoplasm)
   Genes: 749219.3.1609_45.peg

3. Glyoxylate Oxidase
   glyoxylate + H2O + NAD+ -> 2 H+ + NADH + oxalate(2-)  (cytoplasm)
   Genes: g.3162.peg.1431

4. Phosphoglycolate Phosphatase, EC 3.1.3.18
   2-phosphonatoglycolate(3-) + H2O -> glycolate + phosphate  (cytoplasm)
   Genes: g.3162.peg.1086

Genes: g.3162.peg.1310, g.3162.peg.1431, 749219.3.1609_45.peg, g.3162.peg.1086